One subsystem of filtered-Reactions.tbl (DriesClose/Validation-PaRMMoSaHN), a genome-scale metabolic model of an organism or community that the file does not name: 3 reactions and 3 genes.

1. L-Tryptophan:2-oxoglutarate aminotransferase, EC 2.6.1.1, 2.6.1.57, 2.6.1.27
   2-Oxoglutarate + L-Tryptophan <-> L-Glutamate + Indolepyruvate  (cytosol)
   Genes: MAHDIM_00625 or MAHDIM_01400 or MAHDIM_10410
   KEGG R00684; MetaNetX MNXR104947

2. L-Phenylalanine:2-oxoglutarate aminotransferase, EC 2.6.1.1, 2.6.1.57, 2.6.1.27
   2-Oxoglutarate + L-Phenylalanine <-> L-Glutamate + Phenylpyruvate  (cytosol)
   Genes: MAHDIM_00625 or MAHDIM_01400 or MAHDIM_10410
   MetaNetX MNXR102631

3. 5-Hydroxy-L-tryptophan:2-oxoglutarate aminotransferase, EC 2.6.1.1, 2.6.1.57, 2.6.1.27
   2-Oxoglutarate + 5-Hydroxy-L-tryptophan <-> L-Glutamate + 5-Hydroxyindolepyruvate  (cytosol)
   Genes: MAHDIM_00625 or MAHDIM_01400 or MAHDIM_10410
   MetaNetX MNXR107675

Subsystem: L-phenylalanine degradation VI (Stickland reaction)